# Fatty acid metabolism - Borrelia recurrentis
KEGG pathway bre01212
Organism: Borrelia recurrentis (Prokaryotes > Bacteria > Spirochaetota > Borrelia)
Genes are placed on KEGG's reference pathway by orthology. The organism may not use every step.
Class: Pathway map

Reactions
  3-Oxohexanoyl-CoA <=> Butanoyl-CoA + Acetyl-CoA. Acetyl-CoA + Butanoyl-CoA <=> CoA + 3-Oxohexanoyl-CoA (R01177, EC 2.3.1.9). Catalysed by acetyl-CoA C-acetyltransferase: fadA (BRE_111).
  Acetoacetyl-CoA <=> Acetyl-CoA. 2 Acetyl-CoA <=> CoA + Acetoacetyl-CoA (R00238, EC 2.3.1.9). Catalysed by acetyl-CoA C-acetyltransferase: fadA.
  Hexadecanoic acid => Palmitoyl-CoA. ATP + Hexadecanoic acid + CoA <=> AMP + Palmitoyl-CoA + Diphosphate (R01280, EC 6.2.1.3). Catalysed by long-chain-fatty-acid---CoA ligase: BRE_140, BRE_597.

Modules complete in this genome
  beta-Oxidation, acyl-CoA synthesis (M00086)
